SRR9222033.asm1 (Gibbons-Lab/2021_microbiome_course_data): Anaplerotic Reactions
Organism: an organism or community that the file does not name
4 reactions and 8 genes.
The model file names no subsystems; reactions are grouped by the subsystem or pathway that their identifiers have in BiGG, VMH, KEGG or MetaCyc, so a group may be only a fragment of its pathway.

reaction | equation | compartment | EC | gene rule | PMID
Malic enzyme (NAD) | L-Malate + Nicotinamide adenine dinucleotide -> CO2 + Nicotinamide adenine dinucleotide - reduced + Pyruvate | cytosol | 1.1.1.38, 1.1.1.39 | k141_169_5 or k141_38_2 | -
Malic enzyme (NADP) | L-Malate + Nicotinamide adenine dinucleotide phosphate -> CO2 + Nicotinamide adenine dinucleotide phosphate - reduced + Pyruvate | cytosol | 1.1.1.40 | k141_169_5 or k141_38_2 | -
Inorganic diphosphatase | H2O + Diphosphate -> H+ + 2 Phosphate | cytosol | 3.6.1.1 | k141_102_302 or k141_102_334 or k141_139_70 or k141_173_6 or k141_188_50 or k141_70_53 | -
Inorganic triphosphatase | H2O + Inorganic triphosphate -> H+ + Phosphate + Diphosphate | cytosol | 3.6.1.25 | k141_102_302 or k141_139_70 or k141_173_6 | -